# Cardiolipin Biosynthesis CL(18:1(11Z)/16:1(9Z)/22:5(7Z,10Z,13Z,16Z,19Z)/22:5(7Z,10Z,13Z,16Z,19Z)) (SMP0093963, PW094984)

Organism: Rattus norvegicus
Category: Metabolic

## Summary
Cardiolipin (CL) is an important component of the inner mitochondrial membrane where it constitutes about 20% of the total lipid composition. It is essential for the optimal function of numerous enzymes that are involved in mitochondrial energy metabolism (Wikipedia). Cardiolipin biosynthesis occurs mainly in the mitochondria, but there also exists an alternative synthesis route for CDP-diacylglycerol that takes place in the endoplasmic reticulum. This second route may supplement this pathway. All membrane-localized enzymes are coloured dark green in the image. First, dihydroxyacetone phosphate (or glycerone phosphate) from glycolysis is used by the cytosolic enzyme glycerol-3-phosphate dehydrogenase [NAD(+)] to synthesize sn-glycerol 3-phosphate. Second, the mitochondrial outer membrane enzyme glycerol-3-phosphate acyltransferase esterifies an acyl-group to the sn-1 position of sn-glycerol 3-phosphate to form 1-acyl-sn-glycerol 3-phosphate (lysophosphatidic acid or LPA). Third, the enzyme 1-acyl-sn-glycerol-3-phosphate acyltransferase converts LPA into phosphatidic acid (PA or 1,2-diacyl-sn-glycerol 3-phosphate) by esterifying an acyl-group to the sn-2 position of the glycerol backbone. PA is then transferred to the inner mitochondrial membrane to continue cardiolipin synthesis. Fourth, magnesium-dependent phosphatidate cytidylyltransferase catalyzes the conversion of PA into CDP-diacylglycerol. Fifth, CDP-diacylglycerol--glycerol-3-phosphate 3-phosphatidyltransferase synthesizes phosphatidylglycerophosphate (PGP). Sixth, phosphatidylglycerophosphatase and protein-tyrosine phosphatase dephosphorylates PGP to form phosphatidylglycerol (PG). Last, cardiolipin synthase catalyzes the synthesis of cardiolipin by transferring a phosphatidyl group from a second CDP-diacylglycerol to PG. It requires a divalent metal cation cofactor.

## Proteins
Phosphatidate cytidylyltransferase (Cds2, G3V8W2); Phosphatidylglycerophosphatase and protein-tyrosine phosphatase 1 (Ptpmt1, G3V7B6); CDP-diacylglycerol--glycerol-3-phosphate 3-phosphatidyltransferase (Pgs1, D4A5W8); Cardiolipin synthase (CMP-forming) (Crls1, Q5U2V5); Glycerol-3-phosphate dehydrogenase [NAD(+)] (Gpd1l, D3ZAP9); Glycerol-3-phosphate acyltransferase 2, mitochondrial (Gpat2, D3ZI76); 1-acylglycerol-3-phosphate O-acyltransferase 1

## Metabolites
CDP-DG(18:1(11Z)/16:1(9Z)); CDP-DG(22:5(7Z,10Z,13Z,16Z,19Z)/22:5(7Z,10Z,13Z,16Z,19Z)); CL(18:1(11Z)/16:1(9Z)/22:5(7Z,10Z,13Z,16Z,19Z)/22:5(7Z,10Z,13Z,16Z,19Z)); Coenzyme A; Cytidine monophosphate; Cytidine triphosphate; Dihydroxyacetone phosphate; Glycerol 3-phosphate; Hydrogen Ion; LPA(18:1(11Z)/0:0); NAD; NADH; PA(18:1(11Z)/16:1(9Z)); PG(18:1(11Z)/16:1(9Z)); PGP(18:1(11Z)/16:1(9Z)); Palmitoleyl-CoA; Phosphate; Pyrophosphate; Water; cis-Vaccenoyl-CoA

## Steps
1. NADH + Dihydroxyacetone phosphate + Hydrogen Ion => NAD + Glycerol 3-phosphate; enzyme: Glycerol-3-phosphate dehydrogenase [NAD(+)], cytoplasmic (Gpd1l)
2. Glycerol 3-phosphate + cis-Vaccenoyl-CoA => Coenzyme A + LPA(18:1(11Z)/0:0); enzyme: Glycerol-3-phosphate acyltransferase 2, mitochondrial (Gpat2)
3. Palmitoleyl-CoA + LPA(18:1(11Z)/0:0) => Coenzyme A + PA(18:1(11Z)/16:1(9Z)); enzyme: 1-acylglycerol-3-phosphate O-acyltransferase 1
4. Transport: PA(18:1(11Z)/16:1(9Z)) [Mitochondrial Outer Membrane] => PA(18:1(11Z)/16:1(9Z)) [Mitochondrial Inner Membrane]
5. Cytidine triphosphate + PA(18:1(11Z)/16:1(9Z)) => CDP-DG(18:1(11Z)/16:1(9Z)) + Pyrophosphate; enzyme: Phosphatidate cytidylyltransferase (Cds2); EC 2.7.7.41
6. CDP-DG(18:1(11Z)/16:1(9Z)) + Glycerol 3-phosphate => Cytidine monophosphate + PGP(18:1(11Z)/16:1(9Z)); enzyme: CDP-diacylglycerol--glycerol-3-phosphate 3-phosphatidyltransferase (Pgs1); EC 2.7.8.5
7. Water + PGP(18:1(11Z)/16:1(9Z)) => PG(18:1(11Z)/16:1(9Z)) + Phosphate; enzyme: Phosphatidylglycerophosphatase and protein-tyrosine phosphatase 1 (Ptpmt1)
8. PG(18:1(11Z)/16:1(9Z)) + CDP-DG(22:5(7Z,10Z,13Z,16Z,19Z)/22:5(7Z,10Z,13Z,16Z,19Z)) => Cytidine monophosphate + CL(18:1(11Z)/16:1(9Z)/22:5(7Z,10Z,13Z,16Z,19Z)/22:5(7Z,10Z,13Z,16Z,19Z)); enzyme: Cardiolipin synthase (CMP-forming) (Crls1)

## Linked pathways
Glycolysis via Dihydroxyacetone phosphate